One subsystem of blankName (saracardoso/Metabolic_Models), a genome-scale metabolic model of Homo sapiens: 32 reactions and 48 genes.

reaction | equation | compartment | EC | gene rule | PMID
MAR00712 | isocitrate + NADP+ -> AKG + CO2 + NADPH | peroxisome | 1.1.1.42 | IDH1 or IDH2 | 15173171, 10521434
MAR03992 | 2 ferricytochrome B5 + NADH <-> 2 ferrocytochrome B5 + H+ + NAD+ | cytosol | 1.6.2.2 | CYB5R4 or CYB5R3 or CYB5R1 or CYB5R2 or CYB5R5 | 2500149, 6841358, 7294831, 8143727
MAR04228 | 3-hydroxyanthranilate + O2 -> 2-amino-3-carboxymuconate semialdehyde + H+ | cytosol | 1.13.11.6 | HAAO | 12007609
MAR04263 | H2O + NAD+ -> AMP + 2 H+ + nicotinamide D-ribonucleotide | cytosol | 3.6.1.22 | NUDT12 | - Closed in the default model.
MAR04259 | H2O + nicotinamide D-ribonucleotide -> H+ + NH3 + nicotinate ribonucleotide | cytosol | 3.5.1.42 | - | 7021549 Closed in the default model.
MAR04252 | H2O + nicotinate ribonucleotide -> nicotinate D-ribonucleoside + Pi | cytosol | 3.1.3.5 | ACP3 or NT5C2 or NT5C1A or NT5C3A or NT5C or NT5E or NT5C3B or RBAK or NT5C1B or NT5M or NT5C1B-RDH14 | 11690631, 17405878, 6284244, 7999131
MAR04253 | ATP + nicotinate D-ribonucleoside -> ADP + H+ + nicotinate ribonucleotide | cytosol | - | NMRK2 or NMRK1 | - Closed in the default model.
MAR04254 | H+ + nicotinate + PRPP <-> nicotinate ribonucleotide + PPi | cytosol | 2.4.2.11 | NAPRT | 17604275
MAR04257 | ATP + H+ + nicotinate ribonucleotide <-> deamido-NAD + PPi | cytosol | 2.7.7.1, 2.7.7.18 | NMNAT2 or NMNAT3 or NMNAT1 | -
MAR04255 | deamido-NAD + H2O -> AMP + 2 H+ + nicotinate ribonucleotide | cytosol | 3.6.1.22, 3.6.1.9 | NUDT12 or ENPP3 or ENPP1 | 11579996, 11946484 Closed in the default model.
MAR04260 | ATP + deamido-NAD + glutamine + H2O -> AMP + glutamate + H+ + NAD+ + PPi | cytosol | 6.3.5.1 | NADSYN1 | 11947665, 12547821, 2107886
MAR04261 | ATP + deamido-NAD + NH3 -> AMP + NAD+ + PPi | cytosol | 6.3.5.1 | NADSYN1 | -
MAR04662 | nicotinate D-ribonucleoside + Pi -> H+ + nicotinate + ribose-1-phosphate | cytosol | 2.4.2.1 | PNP | 2301, 37803
MAR08791 | H+ + nicotinamide + ribose-1-phosphate <-> nicotinamide ribonucleoside + Pi | cytosol | 2.4.2.1 | PNP | -
MAR04265 | ATP + nicotinamide ribonucleoside -> ADP + H+ + nicotinamide D-ribonucleotide | cytosol | 2.7.1.22 | NMRK2 or NMRK1 | -
MAR04262 | nicotinamide D-ribonucleotide + PPi <-> H+ + nicotinamide + PRPP | cytosol | 2.4.2.12 | NAMPT | 12555668, 1443581, 14612543, 4344987, 6176238
MAR07676 | nicotinamide + SAM -> 1-methylnicotinamide + SAH | cytosol | 2.1.1.1 | NNMT | -
MAR04251 | 2 H+ + PRPP + quinolinate -> CO2 + nicotinate ribonucleotide + PPi | cytosol | 2.4.2.19 | QPRT | 17868694
MAR04264 | H2O + nicotinamide D-ribonucleotide -> nicotinamide ribonucleoside + Pi | cytosol | 3.1.3.5 | ACP3 or NT5C2 or NT5C1A or NT5C3A or NT5C or NT5E or NT5C3B or NT5C1B or NT5M or NT5C1B-RDH14 | - Closed in the default model.
Nicotinamide-Nucleotide Adenylyltransferase | ATP + H+ + nicotinamide D-ribonucleotide -> NAD+ + PPi | cytosol | 2.7.4.6 | NMNAT2 or NMNAT3 | -
MAR04267 | ATP + H+ + nicotinamide D-ribonucleotide -> NAD+ + PPi | mitochondria | 2.7.7.1 | NMNAT2 or NMNAT3 or NMNAT1 | - Closed in the default model.
MAR04269 | ATP + NAD+ -> ADP + H+ + NADP+ | cytosol | 2.7.1.23 | NADK or NADK2 | 11594753
MAR04270 | H2O + NADP+ -> NAD+ + Pi | cytosol | 3.1.3.2 | ACP3 or ACP5 or ACP4 or ACP1 or PXYLP1 or ACP6 or ACP7 | - Closed in the default model.
MAR04276 | ATP + H+ + nicotinate ribonucleotide -> deamido-NAD + PPi | nucleus | 2.7.7.1 | NMNAT1 | - Closed in the default model.
MAR04278 | ATP + deamido-NAD + NH3 -> AMP + NAD+ + PPi | nucleus | 6.3.5.1 | NADSYN1 | -
MAR07142 | H2O + NAD+ -> ADP-ribose + H+ + nicotinamide | extracellular | 3.2.2.5 | CD38 or BST1 | - Closed in the default model.
MAR07143 | H2O + NAD+ -> ADP-ribose + H+ + nicotinamide | cytosol | 3.2.2.5 | CD38 or BST1 | - Closed in the default model.
MAR07623 | [protein]-L-arginine + NAD+ -> [protein]-omega-N-(ADP-D-ribosyl)-L-arginine + H+ + nicotinamide | cytosol | 2.4.2.31 | SIRT6 or ART4 or ART1 or ART3 or ART5 | - Closed in the default model.
MAR07625 | [protein]-L-arginine + H2O + NAD+ -> [protein] + H+ + N(omega)-(ADP-D-ribosyl)-L-arginine + nicotinamide | cytosol | 2.4.2.31 | SIRT6 or ART4 or ART1 or ART3 or ART5 | - Closed in the default model.
MAR07627 | H2O + NADP+ -> ADP-ribose-2-phosphate + H+ + nicotinamide | cytosol | 3.2.2.5 | CD38 or BST1 | - Closed in the default model.
MAR08788 | H2O + NADP+ -> ADP-ribose-2-phosphate + H+ + nicotinamide | extracellular | 3.2.2.5 | CD38 or BST1 | -
MAR08790 | ATP + H+ + nicotinamide D-ribonucleotide -> NAD+ + PPi | nucleus | 2.7.7.1 | NMNAT1 | - Closed in the default model.

Genes: IDH1, IDH2, CYB5R4, CYB5R3, CYB5R1, CYB5R2, CYB5R5, HAAO, QPRT, ACP3, NT5C2, NT5C1A, NT5C3A, NT5C, NT5E, NT5C3B, RBAK, NT5C1B, NT5M, NT5C1B-RDH14, NMRK2, NMRK1, NAPRT, NUDT12, ENPP3, ENPP1, NMNAT2, NMNAT3, NMNAT1, NADSYN1, NAMPT, NADK, NADK2, ACP5, ACP4, ACP1, PXYLP1, ACP6, ACP7, PNP, CD38, BST1, SIRT6, ART4, ART1, ART3, ART5, NNMT

Subsystem: Nicotinate and nicotinamide metabolism